One subsystem of EMBL GEMs Bacteroides fluxus YIT 12057, a genome-scale metabolic model of Bacteroides fluxus YIT 12057: 12 reactions and 10 genes.
The model file names no subsystems; reactions are grouped by the subsystem or pathway that their identifiers have in BiGG, VMH, KEGG or MetaCyc, so a group may be only a fragment of its pathway.

- 2-Amino-4-hydroxy-6-(erythro-1,2,3-trihydroxypropyl)dihydropteridine triphosphate + 3 H2O => Dihydroneopterin + 2 H+ + 3 Phosphate in the cytosol. Alkaline phosphatase  Dihydroneopterin (EC 3.1.3.1), encoded by HMPREF9446_RS10755 [WP_039969154_1] or HMPREF9446_RS14795 [WP_039969707_1].
- 7,8-Dihydrofolate + NADP+ <=> NADPH + Folate in the cytosol. Dihydrofolate reductase, encoded by HMPREF9446_RS05345 [WP_009124418_1].
- 2 H+ + 5forthf c => 5,10-Methenyltetrahydrofolate + Ammonium in the cytosol. Formimidoyltransferase cyclodeaminase reversible (EC 4.3.1.4), no gene assigned.
- H2O + 5,10-Methenyltetrahydrofolate <=> 10-Formyltetrahydrofolate + H+ in the cytosol. Methenyltetrahydrofolate cyclohydrolase (EC 3.5.4.9), encoded by HMPREF9446_RS08455 [WP_009125167_1] or folD [WP_009125238_1] or HMPREF9446_RS11620 [WP_009125863_1].
- 5,10-Methylenetetrahydrofolate + NADP+ <=> 5,10-Methenyltetrahydrofolate + NADPH in the cytosol. Methylenetetrahydrofolate dehydrogenase (NADP) (EC 1.5.1.5), encoded by folD [WP_009125238_1].
- H2O + 5,10-Methenyltetrahydrofolate => 5-Formyltetrahydrofolate + H+ in the cytosol. Tetrahydrofolate aminomethyltransferase (EC 2.1.2.10), encoded by glyA [WP_009125864_1].
- 5-Formyltetrahydrofolate + ATP => ADP + 5,10-Methenyltetrahydrofolate + Phosphate in the cytosol. 5 formethyltetrahydrofolate cyclo ligase (EC 6.3.3.2), encoded by HMPREF9446_RS07695 [WP_039968767_1].
- 5-Formyltetrahydrofolate + L-Glutamate + H+ => 5,6,7,8-Tetrahydrofolate + N-Formyl-L-glutamate in the cytosol. 5-Formyltetrahydrofolate (EC 2.1.2.5), encoded by ftcD [WP_009125164_1].
- ATP + Formate + 5,6,7,8-Tetrahydrofolate => 10-Formyltetrahydrofolate + ADP + Phosphate in the cytosol. Formate-tetrahydrofolate ligase (EC 6.3.4.3), encoded by folD [WP_009125238_1] or HMPREF9446_RS11620 [WP_009125863_1].
- L-Glutamate + 5forthf c <=> H+ + 5,6,7,8-Tetrahydrofolate + N-Formimidoyl-L-glutamate in the cytosol. Formimidoyltransferase cyclodeaminase (EC 4.3.1.4), encoded by ftcD [WP_009125164_1].
- Glycolaldehyde + H2O + NAD+ => Glycolate + 2 H+ + NADH in the cytosol. Glycolaldehyde dehydrogenase (EC 1.2.1.21), no gene assigned.
- 2 H+ + 5,10-Methylenetetrahydrofolate + NADPH => 5-Methyltetrahydrofolate + NADP+ in the cytosol. 5 10 methylenetetrahydrofolatereductase  NADPH (EC 1.5.1.20), encoded by metF [WP_009124580_1].

Genes: HMPREF9446_RS10755, HMPREF9446_RS14795, HMPREF9446_RS05345, HMPREF9446_RS07695, folD, HMPREF9446_RS11620, ftcD, HMPREF9446_RS08455, metF, glyA

Subsystem: Folate Metabolism